Biosynthesis of vancomycin group antibiotics in Escherichia coli O8 (strain IAI1)
Subsystem of Path2Models BMID000000140518, a genome-scale metabolic model of Escherichia coli O8 (strain IAI1). It holds 1 reaction and 2 genes.
The model assigns no subsystems; reactions are grouped by the KEGG pathway of their KEGG reaction, so a group may be only a fragment of its pathway. Arrows are two-way because the pipeline did not curate directions.

1. dTDPglucose 4,6-hydro-lyase (MNXR5009_i), EC 4.2.1.46
   H2O + dTDP-4-dehydro-6-deoxy-alpha-D-glucose <=> dTDP-alpha-D-glucose  (intracellular)
   Genes: ECIAI1_3975 or MetaCyc_GJ84_3998_MONOMER